Cardiolipin Biosynthesis CL(8:0/15:0/a-15:0/18:0) (SMP0678111)

Organism: Rattus norvegicus
Category: Metabolite Pathway / Metabolic
Propagated by homology from SMP0231801

Description:
Cardiolipin (CL) is an important component of the inner mitochondrial membrane where it constitutes about 20% of the total lipid composition. It is essential for the optimal function of numerous enzymes that are involved in mitochondrial energy metabolism (Wikipedia). Cardiolipin biosynthesis occurs mainly in the mitochondria, but there also exists an alternative synthesis route for CDP-diacylglycerol that takes place in the endoplasmic reticulum. This second route may supplement this pathway. All membrane-localized enzymes are coloured dark green in the image. First, dihydroxyacetone phosphate (or glycerone phosphate) from glycolysis is used by the cytosolic enzyme glycerol-3-phosphate dehydrogenase [NAD(+)] to synthesize sn-glycerol 3-phosphate. Second, the mitochondrial outer membrane enzyme glycerol-3-phosphate acyltransferase esterifies an acyl-group to the sn-1 position of sn-glycerol 3-phosphate to form 1-acyl-sn-glycerol 3-phosphate (lysophosphatidic acid or LPA). Third, the enzyme 1-acyl-sn-glycerol-3-phosphate acyltransferase converts LPA into phosphatidic acid (PA or 1,2-diacyl-sn-glycerol 3-phosphate) by esterifying an acyl-group to the sn-2 position of the glycerol backbone. PA is then transferred to the inner mitochondrial membrane to continue cardiolipin synthesis. Fourth, magnesium-dependent phosphatidate cytidylyltransferase catalyzes the conversion of PA into CDP-diacylglycerol. Fifth, CDP-diacylglycerol--glycerol-3-phosphate 3-phosphatidyltransferase synthesizes phosphatidylglycerophosphate (PGP). Sixth, phosphatidylglycerophosphatase and protein-tyrosine phosphatase dephosphorylates PGP to form phosphatidylglycerol (PG). Last, cardiolipin synthase catalyzes the synthesis of cardiolipin by transferring a phosphatidyl group from a second CDP-diacylglycerol to PG. It requires a divalent metal cation cofactor.

References:
PMID 15057822, PMID 22673903, PMID 15489334, PMID 15632090